One subsystem of Ecoli_iJR904.glc.l3.old (SystemsBioinformatics/cbmpy), a genome-scale metabolic model of Escherichia coli str. K-12 substr. MG1655: 25 reactions and 27 genes.

1. Fatty acid oxidation (tetradecanoate)
   ATP + 7 CoA + 6 FAD + 6 H2O + 6 NAD+ + tetradecanoate (n-C14:0) → 7 Acetyl-CoA + AMP + 6 FADH2 + 6 H+ + 6 NADH + Diphosphate  (cytosol)
   Genes: (fadD [b1805]) and (fadA [b3845]) and (fadE [b0221]) and (fadB [b3846])

2. Acetyl-CoA ACP transacylase, EC 2.3.1.38
   acyl carrier protein + Acetyl-CoA ⇌ Acetyl-ACP + CoA  (cytosol)
   Genes: fabH [b1091]

3. beta-ketoacyl-ACP synthase, EC 2.3.1.41
   Acetyl-ACP + H+ + Malonyl-[acyl-carrier protein] → acyl carrier protein + Acetoacetyl-ACP + CO2  (cytosol)
   Genes: (fabF [b1095]) or (fabB [b2323])

4. Malonyl-CoA-ACP transacylase, EC 2.3.1.39
   acyl carrier protein + Malonyl-CoA ⇌ CoA + Malonyl-[acyl-carrier protein]  (cytosol)
   Genes: fabD [b1092]

5. Fatty acid biosynthesis (n-C14:1)
   Acetoacetyl-ACP + 16 H+ + 5 Malonyl-[acyl-carrier protein] + 11 NADPH → 5 acyl carrier protein + 5 CO2 + 6 H2O + 11 NADP+ + cis-tetradec-7-enoyl-[acyl-carrier protein] (n-C14:1)  (cytosol)
   Genes: (fabB [b2323]) and (fabZ [b0180]) and (fabA [b0954]) and (fabI [b1288]) and (fabG [b1093])

6. Phosphatidic acid synthase (Ecoli)
   Glycerol 3-phosphate + 0.14 cis-hexadec-9-enoyl-[acyl-carrier protein] (n-C16:1) + 0.04 Myristoyl-ACP (n-C14:0ACP) + cis-octadec-11-enoyl-[acyl-carrier protein] (n-C18:1) + 0.72 Palmitoyl-ACP (n-C16:0ACP) + 0.1 cis-tetradec-7-enoyl-[acyl-carrier protein] (n-C14:1) → 2 acyl carrier protein + 0.02 phosphatidate (E.coli)  (cytosol)
   Genes: (plsC [b3018]) and (plsB [b4041])

7. CDP-Diacylglycerol synthetase (Ecoli), EC 2.7.7.41
   CTP + H+ + 0.02 phosphatidate (E.coli) ⇌ 0.02 CDPdiacylglycerol (E coli) + Diphosphate  (cytosol)
   Genes: cdsA [b0175]

8. Phosphatidylserine syntase (Ecoli), EC 2.7.8.8
   0.02 CDPdiacylglycerol (E coli) + L-Serine ⇌ CMP + H+ + 0.02 phosphatidylserine (Ecoli)  (cytosol)
   Genes: pssA [b2585]

9. Phosphatidylserine decarboxylase (Ecoli), EC 4.1.1.65
   H+ + 0.02 phosphatidylserine (Ecoli) → CO2 + 0.02 Phosphatidylethanolamine (ecoli)  (cytosol)
   Genes: psd [b4160]

10. Phosphatidylglycerol synthase (Ecoli), EC 2.7.8.5
   0.02 CDPdiacylglycerol (E coli) + Glycerol 3-phosphate ⇌ CMP + H+ + 0.02 Phosphatidylglycerophosphate (Ecoli)  (cytosol)
   Genes: pgsA [b1912]

11. Phosphatidylglycerol phosphate phosphatase (Ecoli), EC 3.1.3.27
   H2O + 0.02 Phosphatidylglycerophosphate (Ecoli) → 0.02 Phosphatidylglycerol (Ecoli) + Phosphate  (cytosol)
   Genes: (pgpA [b0418]) or (pgpB [b1278])

12. Cardiolipin Synthase (E.coli)
   0.04 Phosphatidylglycerol (Ecoli) ⇌ 0.02 Cardiolipin (Ecoli) + Glycerol  (cytosol)
   Genes: clsA [b1249]

13. CDP-Diacylglycerol pyrophostatase (Ecoli), EC 3.6.1.26
   0.02 CDPdiacylglycerol (E coli) + H2O → CMP + 2 H+ + 0.02 phosphatidate (E.coli)  (cytosol)
   Genes: cdh [b3918]

14. Fatty acid biosynthesis (n-C12:0)
   Acetoacetyl-ACP + 14 H+ + 4 Malonyl-[acyl-carrier protein] + 10 NADPH → 4 acyl carrier protein + 4 CO2 + Dodecanoyl-ACP (n-C12:0ACP) + 5 H2O + 10 NADP+  (cytosol)
   Genes: (fabZ [b0180]) and (fabF [b1095]) and (fabI [b1288]) and (fabG [b1093]) or (fabB [b2323]) and (fabZ [b0180]) and (fabG [b1093]) and (fabI [b1288]) or (fabB [b2323]) and (fabA [b0954]) and (fabG [b1093]) and (fabI [b1288]) or (fabA [b0954]) and (fabF [b1095]) and (fabG [b1093]) and (fabI [b1288])

15. _3-hydroxy-myristoyl-ACP synthesis
   Dodecanoyl-ACP (n-C12:0ACP) + 2 H+ + Malonyl-[acyl-carrier protein] + NADPH → (R)-3-Hydroxytetradecanoyl-[acyl-carrier protein] + acyl carrier protein + CO2 + NADP+  (cytosol)
   Genes: (fabB [b2323]) and (fabG [b1093]) or (fabF [b1095]) and (fabG [b1093])

16. Fatty acid biosynthesis (n-C16:1)
   Acetoacetyl-ACP + 19 H+ + 6 Malonyl-[acyl-carrier protein] + 13 NADPH → 6 acyl carrier protein + 6 CO2 + 7 H2O + cis-hexadec-9-enoyl-[acyl-carrier protein] (n-C16:1) + 13 NADP+  (cytosol)
   Genes: (fabB [b2323]) and (fabZ [b0180]) and (fabA [b0954]) and (fabG [b1093]) and (fabI [b1288])

17. Malonyl-ACP decarboxylase, EC 2.3.1, 4.1.1.87
   H+ + Malonyl-[acyl-carrier protein] → Acetyl-ACP + CO2  (cytosol)
   Genes: fabB [b2323]

18. Fatty acid biosynthesis (n-C16:0)
   Acetoacetyl-ACP + 20 H+ + 6 Malonyl-[acyl-carrier protein] + 14 NADPH → 6 acyl carrier protein + 6 CO2 + 7 H2O + 14 NADP+ + Palmitoyl-ACP (n-C16:0ACP)  (cytosol)
   Genes: (fabZ [b0180]) and (fabF [b1095]) and (fabI [b1288]) and (fabG [b1093]) or (fabB [b2323]) and (fabZ [b0180]) and (fabI [b1288]) and (fabG [b1093]) or (fabB [b2323]) and (fabA [b0954]) and (fabI [b1288]) and (fabG [b1093]) or (fabA [b0954]) and (fabF [b1095]) and (fabI [b1288]) and (fabG [b1093])

19. Fatty acid biosynthesis (n-C18:1)
   Acetoacetyl-ACP + 22 H+ + 7 Malonyl-[acyl-carrier protein] + 15 NADPH → 7 acyl carrier protein + 7 CO2 + 8 H2O + 15 NADP+ + cis-octadec-11-enoyl-[acyl-carrier protein] (n-C18:1)  (cytosol)
   Genes: (fabB [b2323]) and (fabZ [b0180]) and (fabA [b0954]) and (fabF [b1095]) and (fabG [b1093]) and (fabI [b1288])

20. beta-ketoacyl-ACP synthase (2), EC 2.3.1.180
   Acetyl-CoA + H+ + Malonyl-[acyl-carrier protein] → Acetoacetyl-ACP + CO2 + CoA  (cytosol)
   Genes: fabH [b1091]

21. Fatty acid biosynthesis (n-C14:0)
   Acetoacetyl-ACP + 17 H+ + 5 Malonyl-[acyl-carrier protein] + 12 NADPH → 5 acyl carrier protein + 5 CO2 + 6 H2O + Myristoyl-ACP (n-C14:0ACP) + 12 NADP+  (cytosol)
   Genes: (fabZ [b0180]) and (fabB [b2323]) and (fabG [b1093]) and (fabI [b1288]) or (fabB [b2323]) and (fabA [b0954]) and (fabG [b1093]) and (fabI [b1288]) or (fabA [b0954]) and (fabF [b1095]) and (fabG [b1093]) and (fabI [b1288]) or (fabZ [b0180]) and (fabF [b1095]) and (fabI [b1288]) and (fabG [b1093])

22. acetyl-CoA carboxylase, reversible reaction, EC 6.4.1.2
   Acetyl-CoA + ATP + Bicarbonate ⇌ ADP + H+ + Malonyl-CoA + Phosphate  (cytosol)
   Genes: accA [b0185] and accB [b3255] and accC [b3256] and accD [b2316]

23. acetyl-CoA C-acetyltransferase, EC 2.3.1.9
   2 Acetyl-CoA ⇌ Acetoacetyl-CoA + CoA  (cytosol)
   Genes: atoB [b2224]

24. Fatty acid oxidation (octadecanoate)
   ATP + 9 CoA + 8 FAD + 8 H2O + 8 NAD+ + octadecanoate (n-C18:0) → 9 Acetyl-CoA + AMP + 8 FADH2 + 8 H+ + 8 NADH + Diphosphate  (cytosol)
   Genes: (fadD [b1805]) and (fadA [b3845]) and (fadE [b0221]) and (fadB [b3846])

25. Fatty acid oxidation (n-C16:0)
   ATP + 8 CoA + 7 FAD + 7 H2O + Hexadecanoate (n-C16:0) + 7 NAD+ → 8 Acetyl-CoA + AMP + 7 FADH2 + 7 H+ + 7 NADH + Diphosphate  (cytosol)
   Genes: (fadD [b1805]) and (fadA [b3845]) and (fadE [b0221]) and (fadB [b3846])

Subsystem: Membrane Lipid Metabolism